Lipids in an organism or community that the file does not name
Subsystem of G2R14 (sirno/niche_expansion_data), a genome-scale metabolic model of an organism or community that the file does not name. It holds 4 reactions and 9 genes.
The model file names no subsystems; reactions are grouped by the subsystem or pathway that their identifiers have in BiGG, VMH, KEGG or MetaCyc, so a group may be only a fragment of its pathway.

1. Acyl CoA dehydrogenase  2 methylbutnoyl CoA (ACOAD20), EC 1.3.99.2
   O2 + 2 2-Methylbutanoyl-CoA => 2 H2O + 2 Trans-2-Methylbut-2-enoyl-CoA  (cytosol)
   Genes: SEED_fig_6666666_304744_peg_811

2. Acyl CoA dehydrogenase  decanoyl CoA (ACOAD4_1), EC 1.1.1, 1.3.99.3
   NAD+ + Decanoyl CoA <=> Trans-Dec-2-enoyl-CoA + H+ + NADH  (cytosol)
   Genes: SEED_fig_6666666_304744_peg_527 or SEED_fig_6666666_304744_peg_811

3. Acyl CoA dehydrogenase  dodecanoyl CoA (ACOAD5_1)
   NAD+ + Dodecanoyl CoA n C120CoA <=> H+ + NADH + Trans Dodec 2 enoyl CoA  (cytosol)
   Genes: SEED_fig_6666666_304744_peg_527 or SEED_fig_6666666_304744_peg_811

4. B-ketoacyl synthetase (n-C14:0) (KAS2), EC 2.3.1.41
   Acetyl-CoA + 17 H+ + 6 Malonyl-CoA + 12 NADPH => 6 CO2 + 7 CoA + 5 H2O + 12 NADP+ + Tetradecanoate (n-C14:0)  (cytosol)
   Genes: (SEED_fig_6666666_304744_peg_1879 and SEED_fig_6666666_304744_peg_631) or (SEED_fig_6666666_304744_peg_1726 and SEED_fig_6666666_304744_peg_1727 and SEED_fig_6666666_304744_peg_1729 and SEED_fig_6666666_304744_peg_377) or (SEED_fig_6666666_304744_peg_1726 and SEED_fig_6666666_304744_peg_1727 and SEED_fig_6666666_304744_peg_1729 and SEED_fig_6666666_304744_peg_1963 and SEED_fig_6666666_304744_peg_631)